One subsystem of Aquifex_aeolicus_VF5_SEED_model (yw595/SEED), a genome-scale metabolic model of Aquifex aeolicus VF5: 7 reactions and 7 genes.

reaction | equation | compartment | EC | gene rule | PMID
5-methyltetrahydrofolate:NAD+ oxidoreductase | NAD + 5-Methyltetrahydrofolate <-> NADH + H+ + 5-10-Methylenetetrahydrofolate | cytosol | 1.5.1.20 | peg.1002 | -
5-methyltetrahydrofolate:NADP+ oxidoreductase | NADP + 5-Methyltetrahydrofolate <-> NADPH + H+ + 5-10-Methylenetetrahydrofolate | cytosol | 1.5.1.20 | peg.1002 | -
S-Adenosyl-L-homocysteine hydrolase | H2O + S-Adenosyl-homocysteine <-> Homocysteine + Adenosine | cytosol | 3.3.1.1 | peg.819 | -
5-Methyltetrahydropteroyltri-L-glutamate:L-homocysteine | Homocysteine + 5-Methyltetrahydropteroyltri-L-glutamate <-> L-Methionine + Tetrahydropteroyltri-L-glutamate | cytosol | 2.1.1.14 | peg.1187 | -
ATP:L-methione S-adenosyltransferase | H2O + ATP + L-Methionine -> Phosphate + PPi + S-Adenosyl-L-methionine | cytosol | 2.5.1.6 | (peg.801) or (peg.854) | -
L-Homoserine:NADP+ oxidoreductase | NADP + L-Homoserine <-> NADPH + H+ + L-Aspartate4-semialdehyde | cytosol | 1.1.1.3 | peg.1258 | -
ATP:L-homoserine O-phosphotransferase | ATP + L-Homoserine <-> ADP + O-Phospho-L-homoserine | cytosol | 2.7.1.39 | peg.911 | -

Subsystem: Methionine Biosynthesis